Reactions with no subsystem in Lactiplantibacillus plantarum WCFS1 (part 1 of 2)
Subsystem of GramPositive.modeltemplate (Tjmoutinho/Lactobacillus), a genome-scale metabolic model of Lactiplantibacillus plantarum WCFS1. It holds 285 reactions and 215 genes.

reaction | equation | compartment | EC | gene rule | PMID
rxn10297_c: isohexadecanoyl-lipoteichoic acid synthesis (n=24), linked, unsubstituted | 24 CDPglycerol + Diglucosyl-1,2 diisohexadecanoylglycerol <=> 24 CMP + 24 H+ + Isohexadecanoyllipoteichoic acid (n=24), linked, unsubstituted | cytosol | 2.7.8.12 | (fig|220668.9.peg.1537) or (fig|220668.9.peg.223) or (fig|220668.9.peg.224) | -
rxn10315_c: isohexadecanoyl-lipoteichoic acid synthesis (n=24), linked, N-acetylglucosamine substituted | 24 UDP-N-acetylglucosamine + Isohexadecanoyllipoteichoic acid (n=24), linked, unsubstituted <=> 24 UDP + Isohexadecanoyllipoteichoic acid (n=24), linked, N-acetyl-D-glucosamine | cytosol | 2.7.8.- | fig|220668.9.peg.615 | -
rxn10306_c: isohexadecanoyl-lipoteichoic acid synthesis (n=24), linked, glucose substituted | 24 UDP-glucose + Isohexadecanoyllipoteichoic acid (n=24), linked, unsubstituted <=> 24 UDP + Isohexadecanoyllipoteichoic acid (n=24), linked, glucose substituted | cytosol | 2.4.1.52 | 220668_._9_._peg_._1099 or 220668_._9_._peg_._1104 or 220668_._9_._peg_._1105 or 220668_._9_._peg_._1106 | -
rxn12008_c: rxn12008 | Isopentenyldiphosphate + all-trans-Heptaprenyl diphosphate => PPi + H+ + Farnesylfarnesylgeraniol | cytosol | 2.5.1.- | (fig|220668.9.peg.900) or (fig|220668.9.peg.1351) or (fig|220668.9.peg.958) | -
rxn10270_c: isohexadecanoyl-Phosphatidylglycerophosphate phosphohydrolase | H2O + Diisohexadecanoylphosphatidylglycerophosphate => Phosphate + H+ + Diisohexadecanoylphosphatidylglycerol | cytosol | 3.1.3.27 | fig|220668.9.peg.1109 | -
rxn10342_c: isohexadecanoyl-cardiolipin synthase | 2 Diisohexadecanoylphosphatidylglycerol <=> Glycerol + Isohexadecanoylcardiolipin (B. subtilis) | cytosol | - | fig|220668.9.peg.2733 | -
rxn10336_c: stearoyl-cardiolipin synthase | 2 Phosphatidylglycerol dioctadecanoyl <=> Glycerol + Stearoylcardiolipin (B. subtilis) | cytosol | - | fig|220668.9.peg.2733 | -
rxn10337_c: isoheptadecanoyl-cardiolipin synthase | 2 Diisoheptadecanoylphosphatidylglycerol <=> Glycerol + Isoheptadecanoylcardiolipin (B. subtilis) | cytosol | - | fig|220668.9.peg.2733 | -
rxn10338_c: anteisoheptadecanoyl-cardiolipin synthase | 2 Dianteisoheptadecanoylphosphatidylglycerol <=> Glycerol + Anteisoheptadecanoylcardiolipin (B. subtilis) | cytosol | - | fig|220668.9.peg.2733 | -
rxn10335_c: myristoyl-cardiolipin synthase | 2 Phosphatidylglycerol ditetradecanoyl <=> Glycerol + Myristoylcardiolipin (B. subtilis) | cytosol | - | fig|220668.9.peg.2733 | -
rxn10340_c: isopentadecanoyl-cardiolipin synthase | 2 Diisopentadecanoylphosphatidylglycerol <=> Glycerol + Isopentadecanoylcardiolipin (B. subtilis) | cytosol | - | fig|220668.9.peg.2733 | -
rxn10334_c: palmitoyl-cardiolipin synthase | 2 Phosphatidylglycerol dihexadecanoyl <=> Glycerol + Palmitoylcardiolipin (B. subtilis) | cytosol | - | fig|220668.9.peg.2733 | -
rxn10339_c: isotetradecanoyl-cardiolipin synthase | 2 Diisotetradecanoylphosphatidylglycerol <=> Glycerol + Isotetradecanoylcardiolipin (B. subtilis) | cytosol | - | fig|220668.9.peg.2733 | -
rxn10341_c: anteisopentadecanoyl-cardiolipin synthase | 2 Dianteisopentadecanoylphosphatidylglycerol <=> Glycerol + Anteisopentadecanoylcardiolipin (B. subtilis) | cytosol | - | fig|220668.9.peg.2733 | -
rxn09240_c: Sulfate adenyltransferase | H2O + ATP + GTP + Sulfate <=> Phosphate + PPi + GDP + H+ + APS | cytosol | - | fig|220668.9.peg.1158 | -
rxn05407_c: 15-methyl-trans-hexa-dec-2-enoyl-ACP:NADP+ oxidoreductase (A-specific) | NADPH + H+ + 15-methyl-trans-hexa-dec-2-enoyl-ACP => NADP + 15-methyl-hexa-decanoyl-ACP | cytosol | 1.3.1.0 | fig|220668.9.peg.2544 | -
rxn08296_c: diacylglycerol kinase (n-C14:1) | ATP + 1,2-Diacyl-sn-glycerol ditetradec-7-enoyl <=> ADP + 1,2-ditetradec-7-enoyl-sn-glycerol 3-phosphate | cytosol | 2.7.1.107 | fig|220668.9.peg.1662 | -
rxn10254_c: anteisoheptadecanoyl-Diacylglycerol kinase | ATP + 1,2-Dianteisoheptadecanoyl-sn-glycerol <=> ADP + 1,2-dianteisoheptadecanoyl-sn-glycerol 3-phosphate | cytosol | 2.7.1.107 | fig|220668.9.peg.1662 | -
rxn05733_c: O3-acetyl-L-serine:thiosulfate 2-amino-2-carboxyethyltransferase (reducing, L-cysteine-forming) | H2S2O3 + O-Acetyl-L-serine + trdrd => Acetate + H+ + Sulfite + L-Cysteine + trdox | cytosol | 2.5.1.47, 2.5.1.49 | fig|220668.9.peg.212 | -
rxn00265_c: citrate oxaloacetate-lyase (forming acetate from the pro-S carboxymethyl group of citrate) | Citrate <=> Acetate + Oxaloacetate | cytosol | 4.1.3.6 | 220668_._9_._peg_._937 or 220668_._9_._peg_._938 or 220668_._9_._peg_._936 | -
rxn12844_c: Gly-Cys aminopeptidase | H2O + Gly-Cys <=> Glycine + L-Cysteine | cytosol | 3.4.11.2 | 220668_._9_._peg_._213 or 220668_._9_._peg_._1344 | -
rxn12637_c: aminopeptidase | H2O + gly-asp-L <=> Glycine + L-Aspartate | cytosol | 3.4.13.18 | 220668_._9_._peg_._213 or 220668_._9_._peg_._1344 | -
rxn12846_c: Gly-Phe aminopeptidase | H2O + Gly-Phe <=> Glycine + L-Phenylalanine | cytosol | 3.4.11.2 | 220668_._9_._peg_._213 or 220668_._9_._peg_._1344 | -
rxn12641_c: aminopeptidase | H2O + L-alanylglycine <=> Glycine + L-Alanine | cytosol | 3.4.13.18 | 220668_._9_._peg_._213 or 220668_._9_._peg_._1344 | -
rxn12847_c: Gly-Try aminopeptidase | H2O + Gly-Tyr <=> Glycine + L-Tyrosine | cytosol | 3.4.11.2 | 220668_._9_._peg_._213 or 220668_._9_._peg_._1344 | -
rxn12646_c: aminopeptidase | H2O + Gly-Gln <=> Glycine + L-Glutamine | cytosol | 3.4.13.18 | 220668_._9_._peg_._213 or 220668_._9_._peg_._1344 | -
rxn12634_c: methionyl aminopeptidase | H2O + gly-glu-L <=> L-Glutamate + Glycine | cytosol | - | 220668_._9_._peg_._213 or 220668_._9_._peg_._1344 | -
rxn02792_c: gamma-glutamyltranspeptidase family protein | L-Glutamate + H+ + L-3-Cyanoalanine => H2O + CO2 + gamma-Glutamyl-3-aminopropiononitrile | cytosol | 2.3.2.2 | fig|220668.9.peg.2555 | -
rxn01210_c: 10-Formyltetrahydrofolate:L-glutamate ligase (ADP-forming) | ATP + L-Glutamate + 10-Formyltetrahydrofolate => ADP + Phosphate + H+ + 10-Formyl-THF-L-glutamate | cytosol | 6.3.2.12, 6.3.2.17 | (220668_._9_._peg_._1962 or 220668_._9_._peg_._2752) and (220668_._9_._peg_._1962 or 220668_._9_._peg_._2752) | -
rxn12640_c: methionyl aminopeptidase | H2O + ala-L-glu-L <=> L-Glutamate + L-Alanine | cytosol | - | 220668_._9_._peg_._213 or 220668_._9_._peg_._1344 | -
rxn00181_c: ATP:L-glutamate 1-phosphotransferase | ATP + L-Glutamate + H+ <=> ADP + L-Glutamyl 1-phosphate | cytosol | 2.7.2.13 | 220668_._9_._peg_._667 | -
rxn12644_c: methionyl aminopeptidase | H2O + ala-L-Thr-L <=> L-Alanine + L-Threonine | cytosol | - | 220668_._9_._peg_._213 or 220668_._9_._peg_._1344 | -
rxn12639_c: aminopeptidase | H2O + Ala-Gln <=> L-Alanine + L-Glutamine | cytosol | 3.4.13.18 | 220668_._9_._peg_._213 or 220668_._9_._peg_._1344 | -
rxn12633_c: aminopeptidase | H2O + ala-L-asp-L <=> L-Alanine + L-Aspartate | cytosol | 3.4.13.18 | 220668_._9_._peg_._213 or 220668_._9_._peg_._1344 | -
rxn12642_c: aminopeptidase | H2O + Ala-His <=> L-Alanine + L-Histidine | cytosol | 3.4.13.18 | 220668_._9_._peg_._213 or 220668_._9_._peg_._1344 | -
rxn12636_c: methionyl aminopeptidase | H2O + H+ + met-L-ala-L <=> L-Alanine + L-Methionine | cytosol | - | 220668_._9_._peg_._213 or 220668_._9_._peg_._1344 | -
rxn12635_c: aminopeptidase | H2O + Gly-Met <=> Glycine + L-Methionine | cytosol | 3.4.13.18 | 220668_._9_._peg_._213 or 220668_._9_._peg_._1344 | -
rxn12845_c: Gly-Leu aminopeptidase | H2O + Gly-Leu <=> Glycine + L-Leucine | cytosol | 3.4.11.2 | 220668_._9_._peg_._213 or 220668_._9_._peg_._1344 | -
rxn03094_c: Glycodeoxycholate amidohydrolase | H2O + Glycodeoxycholate <=> Glycine + Deoxycholate | cytosol | 3.5.1.24 | 220668_._9_._peg_._1675 | -
rxn12645_c: methionyl aminopeptidase | H2O + gly-asn-L <=> Glycine + L-Asparagine | cytosol | - | 220668_._9_._peg_._213 or 220668_._9_._peg_._1344 | -
rxn03095_c: Taurodeoxycholate amidohydrolase | H2O + Taurodeoxycholate <=> Taurine + Deoxycholate | cytosol | 3.5.1.24 | 220668_._9_._peg_._1675 | -
rxn00859_c: L-Histidinol:NAD+ oxidoreductase | H2O + 2 NAD + L-Histidinol <=> 2 NADH + 3 H+ + L-Histidine | cytosol | 1.1.1.23 | 220668_._9_._peg_._2150 | -
rxn00390_c: N-Acyl-L-aspartate amidohydrolase | H2O + N-Acyl-L-aspartate <=> L-Aspartate + Carboxylic acid | cytosol | 3.5.1.15 | 220668_._9_._peg_._2194 | -
rxn07056_c: rxn07056 | H2O + Amide <=> NH3 + Carboxylic acid | cytosol | 3.5.1.1, 3.5.1.12, 3.5.1.19 | 220668_._9_._peg_._2161 or 220668_._9_._peg_._2803 or 220668_._9_._peg_._2947 or 220668_._9_._peg_._54 | -
rxn01816_c: O-Succinyl-L-homoserine succinate-lyase (adding cysteine) | Succinate + H+ + Cystathionine <=> L-Cysteine + O-Succinyl-L-homoserine | cytosol | 2.5.1.48 | 220668_._9_._peg_._2209 | -
rxn05432_c: 14-methyl-trans-pentadec-2-enoyl-ACP:NADP+ oxidoreductase (A-specific) | NADPH + H+ + 14-methyl-trans-pentadec-2-enoyl-ACP => NADP + 14-methyl-pentadecanoyl-ACP | cytosol | 1.3.1.0 | fig|220668.9.peg.2544 | -
rxn05424_c: 10-methyl-trans-undec-2-enoyl-ACP:NADP+ oxidoreductase (A-specific) | NADPH + H+ + 10-methyl-trans-undec-2-enoyl-ACP => NADP + 10-methyl-undecanoyl-ACP | cytosol | 1.3.1.0 | fig|220668.9.peg.2544 | -
rxn05425_c: 10-methyl-undecanoyl-ACP:malonyl-[acyl-carrier-protein] C-acyltransferase (decarboxylating) | Malonyl-acyl-carrierprotein- + 10-methyl-undecanoyl-ACP => CO2 + ACP + 12-methyl-3-oxo-tridecanoyl-ACP | cytosol | 2.3.1.0 | (220668_._9_._peg_._1410 or 220668_._9_._peg_._492) and 220668_._9_._peg_._1414 | -
rxn05426_c: 12-methyl-3-oxo-tridecanoyl-ACP:NADP+ oxidoreductase | NADPH + H+ + 12-methyl-3-oxo-tridecanoyl-ACP <=> NADP + 12-methyl-3-hydroxy-tridecanoyl-ACP | cytosol | 1.1.1.0 | (fig|220668.9.peg.308) or (fig|220668.9.peg.1407) | -
rxn05366_c: 6-methyl-trans-oct-2-enoyl-ACP:NADP+ oxidoreductase (A-specific) | NADPH + H+ + 6-methyl-trans-oct-2-enoyl-ACP => NADP + 6-methyl-octanoyl-ACP | cytosol | 1.3.1.0 | fig|220668.9.peg.2544 | -
rxn05367_c: 6-methyl-octanoyl-ACP:malonyl-[acyl-carrier-protein] C-acyltransferase (decarboxylating) | Malonyl-acyl-carrierprotein- + 6-methyl-octanoyl-ACP => CO2 + ACP + 8-methyl-3-oxo-decanoyl-ACP | cytosol | 2.3.1.0 | (220668_._9_._peg_._1410 or 220668_._9_._peg_._492) and 220668_._9_._peg_._1414 | -
rxn05368_c: 8-methyl-3-oxo-decanoyl-ACP:NADP+ oxidoreductase | NADPH + H+ + 8-methyl-3-oxo-decanoyl-ACP <=> NADP + 8-methyl-3-hydroxy-decanoyl-ACP | cytosol | 1.1.1.0 | (fig|220668.9.peg.308) or (fig|220668.9.peg.1407) | -
rxn09105_c: phosphatidylglycerol phosphate phosphatase (n-C16:1) | H2O + Phosphatidylglycerophosphate dihexadec-9-enoyl => Phosphate + H+ + Phosphatidylglycerol dihexadec-9-enoyl | cytosol | 3.1.3.27 | fig|220668.9.peg.1109 | -
rxn05420_c: 8-methyl-trans-non-2-enoyl-ACP:NADP+ oxidoreductase (A-specific) | NADPH + H+ + 8-methyl-trans-non-2-enoyl-ACP => NADP + 8-methyl-nonanoyl-ACP | cytosol | 1.3.1.0 | fig|220668.9.peg.2544 | -
rxn05421_c: 8-methyl-nonanoyl-ACP:malonyl-[acyl-carrier-protein] C-acyltransferase (decarboxylating) | Malonyl-acyl-carrierprotein- + 8-methyl-nonanoyl-ACP => CO2 + ACP + 10-methyl-3-oxo-undecanoyl-ACP | cytosol | 2.3.1.0 | (220668_._9_._peg_._1410 or 220668_._9_._peg_._492) and 220668_._9_._peg_._1414 | -
rxn05422_c: 10-methyl-3-oxo-undecanoyl-ACP:NADP+ oxidoreductase | NADPH + H+ + 10-methyl-3-oxo-undecanoyl-ACP <=> NADP + 10-methyl-3-hydroxy-undecanoyl-ACP | cytosol | 1.1.1.0 | (fig|220668.9.peg.308) or (fig|220668.9.peg.1407) | -
rxn05374_c: 10-methyl-trans-dodec-2-enoyl-ACP:NADP+ oxidoreductase (A-specific) | NADPH + H+ + 10-methyl-trans-dodec-2-enoyl-ACP => NADP + 10-methyl-dodecanoyl-ACP | cytosol | 1.3.1.0 | fig|220668.9.peg.2544 | -
rxn05375_c: 10-methyl-dodecanoyl-ACP:malonyl-[acyl-carrier-protein] C-acyltransferase (decarboxylating) | Malonyl-acyl-carrierprotein- + 10-methyl-dodecanoyl-ACP => CO2 + ACP + 12-methyl-3-oxo-tetra-decanoyl-ACP | cytosol | 2.3.1.0 | (220668_._9_._peg_._1410 or 220668_._9_._peg_._492) and 220668_._9_._peg_._1414 | -
rxn05376_c: 12-methyl-3-oxo-tetra-decanoyl-ACP:NADP+ oxidoreductase | NADPH + H+ + 12-methyl-3-oxo-tetra-decanoyl-ACP <=> NADP + 12-methyl-3-hydroxy-tetra-decanoyl-ACP | cytosol | 1.1.1.0 | (fig|220668.9.peg.308) or (fig|220668.9.peg.1407) | -
rxn05416_c: 6-methyl-trans-hept-2-enoyl-ACP:NADP+ oxidoreductase (A-specific) | NADPH + H+ + 6-methyl-trans-hept-2-enoyl-ACP => NADP + 6-methyl-heptanoyl-ACP | cytosol | 1.3.1.0 | fig|220668.9.peg.2544 | -
rxn05417_c: 6-methyl-heptanoyl-ACP:malonyl-[acyl-carrier-protein] C-acyltransferase (decarboxylating) | Malonyl-acyl-carrierprotein- + 6-methyl-heptanoyl-ACP => CO2 + ACP + 8-methyl-3-oxo-nonanoyl-ACP | cytosol | 2.3.1.0 | (220668_._9_._peg_._1410 or 220668_._9_._peg_._492) and 220668_._9_._peg_._1414 | -
rxn05418_c: 8-methyl-3-oxo-nonanoyl-ACP:NADP+ oxidoreductase | NADPH + H+ + 8-methyl-3-oxo-nonanoyl-ACP <=> NADP + 8-methyl-3-hydroxy-nonanoyl-ACP | cytosol | 1.1.1.0 | (fig|220668.9.peg.308) or (fig|220668.9.peg.1407) | -
rxn10256_c: isopentadecanoyl-Diacylglycerol kinase | ATP + 1,2-Diisopentadecanoyl-sn-glycerol <=> ADP + 1,2-diisopentadecanoyl-sn-glycerol 3-phosphate | cytosol | 2.7.1.107 | fig|220668.9.peg.1662 | -
rxn08300_c: diacylglycerol kinase (n-C18:1) | ATP + 1,2-Diacyl-sn-glycerol dioctadec-11-enoyl <=> ADP + 1,2-dioctadec-11-enoyl-sn-glycerol 3-phosphate | cytosol | 2.7.1.107 | fig|220668.9.peg.1662 | -
rxn08297_c: diacylglycerol kinase (n-C16:0) | ATP + 1,2-Diacyl-sn-glycerol dihexadecanoyl <=> ADP + 1,2-dihexadecanoyl-sn-glycerol 3-phosphate | cytosol | 2.7.1.107 | fig|220668.9.peg.1662 | -
rxn10292_c: isoheptadecanoyl-lipoteichoic acid synthesis (n=24), linked, unsubstituted | 24 CDPglycerol + Diglucosyl-1,2 diisoheptadecanoylglycerol <=> 24 CMP + 24 H+ + Isoheptadecanoyllipoteichoic acid (n=24), linked, unsubstituted | cytosol | 2.7.8.12 | (fig|220668.9.peg.1537) or (fig|220668.9.peg.223) or (fig|220668.9.peg.224) | -
rxn10310_c: isoheptadecanoyl-lipoteichoic acid synthesis (n=24), linked, N-acetylglucosamine substituted | 24 UDP-N-acetylglucosamine + Isoheptadecanoyllipoteichoic acid (n=24), linked, unsubstituted <=> 24 UDP + Isoheptadecanoyllipoteichoic acid (n=24), linked, N-acetyl-D-glucosamine | cytosol | 2.7.8.- | fig|220668.9.peg.615 | -
rxn10301_c: isoheptadecanoyl-lipoteichoic acid synthesis (n=24), linked, glucose substituted | 24 UDP-glucose + Isoheptadecanoyllipoteichoic acid (n=24), linked, unsubstituted <=> 24 UDP + Isoheptadecanoyllipoteichoic acid (n=24), linked, glucose substituted | cytosol | 2.4.1.52 | 220668_._9_._peg_._1099 or 220668_._9_._peg_._1104 or 220668_._9_._peg_._1105 or 220668_._9_._peg_._1106 | -
rxn10291_c: stearoyl-lipoteichoic acid synthesis (n=24), linked, unsubstituted | 24 CDPglycerol + Diglucosyl-1,2 distearoylglycerol <=> 24 CMP + 24 H+ + Stearoyllipoteichoic acid (n=24), linked, unsubstituted | cytosol | 2.7.8.12 | (fig|220668.9.peg.1537) or (fig|220668.9.peg.223) or (fig|220668.9.peg.224) | -
rxn10309_c: stearoyl-lipoteichoic acid synthesis (n=24), linked, N-acetylglucosamine substituted | 24 UDP-N-acetylglucosamine + Stearoyllipoteichoic acid (n=24), linked, unsubstituted <=> 24 UDP + Stearoyllipoteichoic acid (n=24), linked, N-acetyl-D-glucosamine | cytosol | 2.7.8.- | fig|220668.9.peg.615 | -
rxn10300_c: stearoyl-lipoteichoic acid synthesis (n=24), linked, glucose substituted | 24 UDP-glucose + Stearoyllipoteichoic acid (n=24), linked, unsubstituted <=> 24 UDP + Stearoyllipoteichoic acid (n=24), linked, glucose substituted | cytosol | 2.4.1.52 | 220668_._9_._peg_._1099 or 220668_._9_._peg_._1104 or 220668_._9_._peg_._1105 or 220668_._9_._peg_._1106 | -
rxn00013_c: D-Glucose-1-phosphate:D-glucose-1-phosphate 6-phosphotransferase | 2 H+ + 2 Glucose-1-phosphate <=> D-Glucose + D-glucose-1,6-biphosphate | cytosol | 2.7.1.41 | fig|220668.9.peg.209 | -
rxn00223_c: D-glucose aldose-ketose-isomerase | D-Glucose <=> D-Fructose | cytosol | 5.3.1.5 | 220668_._9_._peg_._2107 | -
rxn10294_c: isotetradecanoyl-lipoteichoic acid synthesis (n=24), linked, unsubstituted | 24 CDPglycerol + Diglucosyl-1,2 diisotetradecanoylglycerol <=> 24 CMP + 24 H+ + Isotetradecanoyllipoteichoic acid (n=24), linked, unsubstituted | cytosol | 2.7.8.12 | (fig|220668.9.peg.1537) or (fig|220668.9.peg.223) or (fig|220668.9.peg.224) | -
rxn10312_c: isotetradecanoyl-lipoteichoic acid synthesis (n=24), linked, N-acetylglucosamine substituted | 24 UDP-N-acetylglucosamine + Isotetradecanoyllipoteichoic acid (n=24), linked, unsubstituted <=> 24 UDP + Isotetradecanoyllipoteichoic acid (n=24), linked, N-acetyl-D-glucosamine | cytosol | 2.7.8.- | fig|220668.9.peg.615 | -
rxn10303_c: isotetradecanoyl-lipoteichoic acid synthesis (n=24), linked, glucose substituted | 24 UDP-glucose + Isotetradecanoyllipoteichoic acid (n=24), linked, unsubstituted <=> 24 UDP + Isotetradecanoyllipoteichoic acid (n=24), linked, glucose substituted | cytosol | 2.4.1.52 | 220668_._9_._peg_._1099 or 220668_._9_._peg_._1104 or 220668_._9_._peg_._1105 or 220668_._9_._peg_._1106 | -
rxn09106_c: phosphatidylglycerol phosphate phosphatase (n-C18:0) | H2O + Phosphatidylglycerophosphate dioctadecanoyl => Phosphate + H+ + Phosphatidylglycerol dioctadecanoyl | cytosol | 3.1.3.27 | fig|220668.9.peg.1109 | -
rxn09103_c: phosphatidylglycerol phosphate phosphatase (n-C14:1) | H2O + Phosphatidylglycerophosphate ditetradec-7-enoyl => Phosphate + H+ + Phosphatidylglycerol ditetradec-7-enoyl | cytosol | 3.1.3.27 | fig|220668.9.peg.1109 | -
rxn05463_c: Octodecanoyl-ACP:NADP+ oxidoreductase (A-specific) | NADPH + H+ + trans-Octodec-2-enoyl-ACP => NADP + Octodecanoyl-ACP | cytosol | 1.3.1.0 | fig|220668.9.peg.2544 | -
rxn10265_c: isoheptadecanoyl-Phosphatidylglycerophosphate phosphohydrolase | H2O + Diisoheptadecanoylphosphatidylglycerophosphate => Phosphate + H+ + Diisoheptadecanoylphosphatidylglycerol | cytosol | 3.1.3.27 | fig|220668.9.peg.1109 | -
rxn10258_c: isohexadecanoyl-Diacylglycerol kinase | ATP + 1,2-Diisohexadecanoyl-sn-glycerol <=> ADP + 1,2-diisohexadecanoyl-sn-glycerol 3-phosphate | cytosol | 2.7.1.107 | fig|220668.9.peg.1662 | -
rxn08299_c: diacylglycerol kinase (n-C18:0) | ATP + 1,2-Diacyl-sn-glycerol dioctadecanoyl <=> ADP + 1,2-dioctadecanoyl-sn-glycerol 3-phosphate | cytosol | 2.7.1.107 | fig|220668.9.peg.1662 | -
rxn05412_c: 4-methyl-trans-pent-2-enoyl-ACP:NADP+ oxidoreductase (A-specific) | NADPH + H+ + 4-methyl-trans-pent-2-enoyl-ACP => NADP + 4-methyl-pentanoyl-ACP | cytosol | 1.3.1.0 | fig|220668.9.peg.2544 | -
rxn05413_c: 4-methyl-pentanoyl-ACP:malonyl-[acyl-carrier-protein] C-acyltransferase (decarboxylating) | Malonyl-acyl-carrierprotein- + 4-methyl-pentanoyl-ACP => CO2 + ACP + 6-methyl-3-oxo-heptanoyl-ACP | cytosol | 2.3.1.0 | (220668_._9_._peg_._1410 or 220668_._9_._peg_._492) and 220668_._9_._peg_._1414 | -
rxn05414_c: 6-methyl-3-oxo-heptanoyl-ACP:NADP+ oxidoreductase | NADPH + H+ + 6-methyl-3-oxo-heptanoyl-ACP <=> NADP + 6-methyl-3-hydroxy-heptanoyl-ACP | cytosol | 1.1.1.0 | (fig|220668.9.peg.308) or (fig|220668.9.peg.1407) | -
rxn05428_c: 12-methyl-trans-tridec-2-enoyl-ACP:NADP+ oxidoreductase (A-specific) | NADPH + H+ + 12-methyl-trans-tridec-2-enoyl-ACP => NADP + 12-methyl-tridecanoyl-ACP | cytosol | 1.3.1.0 | fig|220668.9.peg.2544 | -
rxn05429_c: 12-methyl-tridecanoyl-ACP:malonyl-[acyl-carrier-protein] C-acyltransferase (decarboxylating) | Malonyl-acyl-carrierprotein- + 12-methyl-tridecanoyl-ACP => CO2 + ACP + 14-methyl-3-oxo-pentadecanoyl-ACP | cytosol | 2.3.1.0 | (220668_._9_._peg_._1410 or 220668_._9_._peg_._492) and 220668_._9_._peg_._1414 | -
rxn05430_c: 14-methyl-3-oxo-pentadecanoyl-ACP:NADP+ oxidoreductase | NADPH + H+ + 14-methyl-3-oxo-pentadecanoyl-ACP <=> NADP + 14-methyl-3-hydroxy-pentadecanoyl-ACP | cytosol | 1.1.1.0 | (fig|220668.9.peg.308) or (fig|220668.9.peg.1407) | -
rxn05387_c: 5-methyl-trans-hex-2-enoyl-ACP:NADP+ oxidoreductase (A-specific) | NADPH + H+ + 5-methyl-trans-hex-2-enoyl-ACP => NADP + 5-methyl-hexanoyl-ACP | cytosol | 1.3.1.0 | fig|220668.9.peg.2544 | -
rxn05388_c: 5-methyl-hexanoyl-ACP:malonyl-[acyl-carrier-protein] C-acyltransferase (decarboxylating) | Malonyl-acyl-carrierprotein- + 5-methyl-hexanoyl-ACP => CO2 + ACP + 7-methyl-3-oxo-octanoyl-ACP | cytosol | 2.3.1.0 | (220668_._9_._peg_._1410 or 220668_._9_._peg_._492) and 220668_._9_._peg_._1414 | -
rxn05389_c: 7-methyl-3-oxo-octanoyl-ACP:NADP+ oxidoreductase | NADPH + H+ + 7-methyl-3-oxo-octanoyl-ACP <=> NADP + 7-methyl-3-hydroxy-octanoyl-ACP | cytosol | 1.1.1.0 | (fig|220668.9.peg.308) or (fig|220668.9.peg.1407) | -
rxn00066_c: NADH:hydrogen-peroxide oxidoreductase | NADH + H2O2 + H+ => 2 H2O + NAD | cytosol | 1.11.1.1 | (fig|220668.9.peg.2139) or (fig|220668.9.peg.641) or (fig|220668.9.peg.647) or (fig|220668.9.peg.1638) or (fig|220668.9.peg.2872) | -
rxn10094_c: S-adenosylmethione:2-demethylmenaquinone methyltransferase | S-Adenosyl-L-methionine + 2-Demethylmenaquinone 8 => S-Adenosyl-homocysteine + H+ + Menaquinone 8 | cytosol | - | fig|220668.9.peg.2859 | -
rxn06372_c: S-Adenosyl-L-methionine:unsaturated-phospholipid methyltransferase (methenylating) | S-Adenosyl-L-methionine + Phospholipid olefinic fatty acid <=> S-Adenosyl-homocysteine + H+ + Phospholipid methylene fatty acid | cytosol | 2.1.1.16 | 220668_._9_._peg_._2859 | -
rxn08557_c: glycerol-3-phosphate dehydrogenase (menaquinone-8) | Glycerol-3-phosphate + Menaquinone 8 => Glycerone-phosphate + Menaquinol 8 | cytosol | 1.1.99.5 | fig|220668.9.peg.315 | -
rxn00743_c: Glycerone phosphate phosphohydrolase (alkaline optimum) | H2O + Glycerone-phosphate => Phosphate + Glycerone | cytosol | 3.1.3.1, 3.1.3.2 | fig|220668.9.peg.1775 | -
rxn08971_c: NADH dehydrogenase (menaquinone-8 & 0 protons) | NADH + H+ + Menaquinone 8 => NAD + Menaquinol 8 | cytosol | 1.6.5.3 | 220668_._9_._peg_._266 | -
rxn10269_c: anteisopentadecanoyl-Phosphatidylglycerophosphate phosphohydrolase | H2O + Dianteisopentadecanoylphosphatidylglycerophosphate => Phosphate + H+ + Dianteisopentadecanoylphosphatidylglycerol | cytosol | 3.1.3.27 | fig|220668.9.peg.1109 | -
rxn10253_c: isoheptadecanoyl-Diacylglycerol kinase | ATP + 1,2-Diisoheptadecanoyl-sn-glycerol <=> ADP + 1,2-diisoheptadecanoyl-sn-glycerol 3-phosphate | cytosol | 2.7.1.107 | fig|220668.9.peg.1662 | -
rxn10266_c: anteisoheptadecanoyl-Phosphatidylglycerophosphate phosphohydrolase | H2O + Dianteisoheptadecanoylphosphatidylglycerophosphate => Phosphate + H+ + Dianteisoheptadecanoylphosphatidylglycerol | cytosol | 3.1.3.27 | fig|220668.9.peg.1109 | -
rxn05378_c: 12-methyl-trans-tetra-dec-2-enoyl-ACP:NADP+ oxidoreductase (A-specific) | NADPH + H+ + 12-methyl-trans-tetra-dec-2-enoyl-ACP => NADP + 12-methyl-tetra-decanoyl-ACP | cytosol | 1.3.1.0 | fig|220668.9.peg.2544 | -
rxn05379_c: 12-methyl-tetra-decanoyl-ACP:malonyl-[acyl-carrier-protein] C-acyltransferase (decarboxylating) | Malonyl-acyl-carrierprotein- + 12-methyl-tetra-decanoyl-ACP => CO2 + ACP + 14-methyl-3-oxo-hexa-decanoyl-ACP | cytosol | 2.3.1.0 | (220668_._9_._peg_._1410 or 220668_._9_._peg_._492) and 220668_._9_._peg_._1414 | -
rxn05380_c: 14-methyl-3-oxo-hexa-decanoyl-ACP:NADP+ oxidoreductase | NADPH + H+ + 14-methyl-3-oxo-hexa-decanoyl-ACP <=> NADP + 14-methyl-3-hydroxy-hexa-decanoyl-ACP | cytosol | 1.1.1.0 | (fig|220668.9.peg.308) or (fig|220668.9.peg.1407) | -
rxn09102_c: phosphatidylglycerol phosphate phosphatase (n-C14:0) | H2O + Phosphatidylglycerophosphate ditetradecanoyl => Phosphate + H+ + Phosphatidylglycerol ditetradecanoyl | cytosol | 3.1.3.27 | fig|220668.9.peg.1109 | -
rxn10257_c: anteisopentadecanoyl-Diacylglycerol kinase | ATP + 1,2-Dianteisopentadecanoyl-sn-glycerol <=> ADP + 1,2-dianteisopentadecanoyl-sn-glycerol 3-phosphate | cytosol | 2.7.1.107 | fig|220668.9.peg.1662 | -
rxn10296_c: anteisopentadecanoyl-lipoteichoic acid synthesis (n=24), linked, unsubstituted | 24 CDPglycerol + Diglucosyl-1,2 dianteisopentadecanoylglycerol <=> 24 CMP + 24 H+ + Anteisopentadecanoyllipoteichoic acid (n=24), linked, unsubstituted | cytosol | 2.7.8.12 | (fig|220668.9.peg.1537) or (fig|220668.9.peg.223) or (fig|220668.9.peg.224) | -
rxn10314_c: anteisopentadecanoyl-lipoteichoic acid synthesis (n=24), linked, N-acetylglucosamine substituted | 24 UDP-N-acetylglucosamine + Anteisopentadecanoyllipoteichoic acid (n=24), linked, unsubstituted <=> 24 UDP + Anteisopentadecanoyllipoteichoic acid (n=24), linked, N-acetyl-D-glucosamine | cytosol | 2.7.8.- | fig|220668.9.peg.615 | -
rxn10305_c: anteisopentadecanoyl-lipoteichoic acid synthesis (n=24), linked, glucose substituted | 24 UDP-glucose + Anteisopentadecanoyllipoteichoic acid (n=24), linked, unsubstituted <=> 24 UDP + Anteisopentadecanoyllipoteichoic acid (n=24), linked, glucose substituted | cytosol | 2.4.1.52 | 220668_._9_._peg_._1099 or 220668_._9_._peg_._1104 or 220668_._9_._peg_._1105 or 220668_._9_._peg_._1106 | -
rxn10293_c: anteisoheptadecanoyl-lipoteichoic acid synthesis (n=24), linked, unsubstituted | 24 CDPglycerol + Diglucosyl-1,2 dianteisoheptadecanoylglycerol <=> 24 CMP + 24 H+ + Anteisoheptadecanoyllipoteichoic acid (n=24), linked, unsubstituted | cytosol | 2.7.8.12 | (fig|220668.9.peg.1537) or (fig|220668.9.peg.223) or (fig|220668.9.peg.224) | -
rxn10311_c: anteisoheptadecanoyl-lipoteichoic acid synthesis (n=24), linked, N-acetylglucosamine substituted | 24 UDP-N-acetylglucosamine + Anteisoheptadecanoyllipoteichoic acid (n=24), linked, unsubstituted <=> 24 UDP + Anteisoheptadecanoyllipoteichoic acid (n=24), linked, N-acetyl-D-glucosamine | cytosol | 2.7.8.- | fig|220668.9.peg.615 | -
rxn10302_c: anteisoheptadecanoyl-lipoteichoic acid synthesis (n=24), linked, glucose substituted | 24 UDP-glucose + Anteisoheptadecanoyllipoteichoic acid (n=24), linked, unsubstituted <=> 24 UDP + Anteisoheptadecanoyllipoteichoic acid (n=24), linked, glucose substituted | cytosol | 2.4.1.52 | 220668_._9_._peg_._1099 or 220668_._9_._peg_._1104 or 220668_._9_._peg_._1105 or 220668_._9_._peg_._1106 | -
rxn05362_c: 4-methyl-trans-hex-2-enoyl-ACP:NADP+ oxidoreductase (A-specific) | NADPH + H+ + 4-methyl-trans-hex-2-enoyl-ACP => NADP + 4-methyl-hexanoyl-ACP | cytosol | 1.3.1.0 | fig|220668.9.peg.2544 | -
rxn05363_c: 4-methyl-hexanoyl-ACP:malonyl-[acyl-carrier-protein] C-acyltransferase (decarboxylating) | Malonyl-acyl-carrierprotein- + 4-methyl-hexanoyl-ACP => CO2 + ACP + 6-methyl-3-oxo-octanoyl-ACP | cytosol | 2.3.1.0 | (220668_._9_._peg_._1410 or 220668_._9_._peg_._492) and 220668_._9_._peg_._1414 | -
rxn05364_c: 6-methyl-3-oxo-octanoyl-ACP:NADP+ oxidoreductase | NADPH + H+ + 6-methyl-3-oxo-octanoyl-ACP <=> NADP + 6-methyl-3-hydroxy-octanoyl-ACP | cytosol | 1.1.1.0 | (fig|220668.9.peg.308) or (fig|220668.9.peg.1407) | -
rxn09101_c: phosphatidylglycerol phosphate phosphatase (n-C14:0) | H2O + Phosphatidylglycerophosphate didodecanoyl => Phosphate + H+ + Phosphatidylglycerol didodecanoyl | cytosol | 3.1.3.27 | fig|220668.9.peg.1109 | -
rxn10267_c: isotetradecanoyl-Phosphatidylglycerophosphate phosphohydrolase | H2O + Diisotetradecanoylphosphatidylglycerophosphate => Phosphate + H+ + Diisotetradecanoylphosphatidylglycerol | cytosol | 3.1.3.27 | fig|220668.9.peg.1109 | -
rxn05370_c: 8-methyl-trans-dec-2-enoyl-ACP:NADP+ oxidoreductase (A-specific) | NADPH + H+ + 8-methyl-trans-dec-2-enoyl-ACP => NADP + 8-methyl-decanoyl-ACP | cytosol | 1.3.1.0 | fig|220668.9.peg.2544 | -
rxn05371_c: 8-methyl-decanoyl-ACP:malonyl-[acyl-carrier-protein] C-acyltransferase (decarboxylating) | Malonyl-acyl-carrierprotein- + 8-methyl-decanoyl-ACP => CO2 + ACP + 10-methyl-3-oxo-dodecanoyl-ACP | cytosol | 2.3.1.0 | (220668_._9_._peg_._1410 or 220668_._9_._peg_._492) and 220668_._9_._peg_._1414 | -
rxn05372_c: 10-methyl-3-oxo-dodecanoyl-ACP:NADP+ oxidoreductase | NADPH + H+ + 10-methyl-3-oxo-dodecanoyl-ACP <=> NADP + 10-methyl-3-hydroxy-dodecanoyl-ACP | cytosol | 1.1.1.0 | (fig|220668.9.peg.308) or (fig|220668.9.peg.1407) | -
rxn05382_c: 14-methyl-trans-hexa-dec-2-enoyl-ACP:NADP+ oxidoreductase (A-specific) | NADPH + H+ + 14-methyl-trans-hexa-dec-2-enoyl-ACP => NADP + 14-methyl-hexa-decanoyl-ACP | cytosol | 1.3.1.0 | fig|220668.9.peg.2544 | -
rxn10295_c: isopentadecanoyl-lipoteichoic acid synthesis (n=24), linked, unsubstituted | 24 CDPglycerol + Diglucosyl-1,2 diisopentadecanoylglycerol <=> 24 CMP + 24 H+ + Isopentadecanoyllipoteichoic acid (n=24), linked, unsubstituted | cytosol | 2.7.8.12 | (fig|220668.9.peg.1537) or (fig|220668.9.peg.223) or (fig|220668.9.peg.224) | -
rxn10313_c: isopentadecanoyl-lipoteichoic acid synthesis (n=24), linked, N-acetylglucosamine substituted | 24 UDP-N-acetylglucosamine + Isopentadecanoyllipoteichoic acid (n=24), linked, unsubstituted <=> 24 UDP + Isopentadecanoyllipoteichoic acid (n=24), linked, N-acetyl-D-glucosamine | cytosol | 2.7.8.- | fig|220668.9.peg.615 | -
rxn10304_c: isopentadecanoyl-lipoteichoic acid synthesis (n=24), linked, glucose substituted | 24 UDP-glucose + Isopentadecanoyllipoteichoic acid (n=24), linked, unsubstituted <=> 24 UDP + Isopentadecanoyllipoteichoic acid (n=24), linked, glucose substituted | cytosol | 2.4.1.52 | 220668_._9_._peg_._1099 or 220668_._9_._peg_._1104 or 220668_._9_._peg_._1105 or 220668_._9_._peg_._1106 | -
rxn05395_c: 9-methyl-trans-dec-2-enoyl-ACP:NADP+ oxidoreductase (A-specific) | NADPH + H+ + 9-methyl-trans-dec-2-enoyl-ACP => NADP + 9-methyl-decanoyl-ACP | cytosol | 1.3.1.0 | fig|220668.9.peg.2544 | -
rxn05396_c: 9-methyl-decanoyl-ACP:malonyl-[acyl-carrier-protein] C-acyltransferase (decarboxylating) | Malonyl-acyl-carrierprotein- + 9-methyl-decanoyl-ACP => CO2 + ACP + 11-methyl-3-oxo-dodecanoyl-ACP | cytosol | 2.3.1.0 | (220668_._9_._peg_._1410 or 220668_._9_._peg_._492) and 220668_._9_._peg_._1414 | -
rxn05397_c: 11-methyl-3-oxo-dodecanoyl-ACP:NADP+ oxidoreductase | NADPH + H+ + 11-methyl-3-oxo-dodecanoyl-ACP <=> NADP + 11-methyl-3-hydroxy-dodecanoyl-ACP | cytosol | 1.1.1.0 | (fig|220668.9.peg.308) or (fig|220668.9.peg.1407) | -
rxn00550_c: beta-D-fructose-2,6-bisphosphate 2-phosphohydrolase | H2O + D-Fructose 2,6-bisphosphate <=> Phosphate + 2 H+ + D-fructose-6-phosphate | cytosol | 3.1.3.46 | fig|220668.9.peg.1893 | -
rxn00557_c: ITP:D-fructose-6-phosphate 1-phosphotransferase | ITP + D-fructose-6-phosphate <=> H+ + IDP + D-fructose-1,6-bisphosphate | cytosol | 2.7.1.11 | 220668_._9_._peg_._1121 or 220668_._9_._peg_._857 | -
rxn00556_c: UTP:D-fructose-6-phosphate 1-phosphotransferase | UTP + D-fructose-6-phosphate <=> UDP + H+ + D-fructose-1,6-bisphosphate | cytosol | 2.7.1.11 | 220668_._9_._peg_._1121 or 220668_._9_._peg_._857 | -
rxn04043_c: ADP:D-fructose-6-phosphate 1-phosphotransferase | ADP + D-fructose-6-phosphate <=> AMP + 2 H+ + D-fructose-1,6-bisphosphate | cytosol | 2.7.1.146 | 220668_._9_._peg_._1904 or 220668_._9_._peg_._3058 or 220668_._9_._peg_._412 | -
rxn00554_c: CTP:D-fructose-6-phosphate 1-phosphotransferase | CTP + D-fructose-6-phosphate <=> H+ + CDP + D-fructose-1,6-bisphosphate | cytosol | 2.7.1.11 | 220668_._9_._peg_._1121 or 220668_._9_._peg_._857 | -
rxn03980_c: CoA,glutathione:NADP+ oxidoreductase (disulfide-forming) | NADP + CoA + GSH <=> NADPH + CoA-glutathione | cytosol | 1.8.1.10 | fig|220668.9.peg.1622 | -
rxn08294_c: diacylglycerol kinase (n-C12:0) | ATP + 1,2-Diacyl-sn-glycerol didodecanoyl <=> ADP + 1,2-didodecanoyl-sn-glycerol 3-phosphate | cytosol | 2.7.1.107 | fig|220668.9.peg.1662 | -
rxn10290_c: myristoyl-lipoteichoic acid synthesis (n=24), linked, unsubstituted | 24 CDPglycerol + Diglucosyl-1,2 dimyristoylglycerol <=> 24 CMP + 24 H+ + Myristoyllipoteichoic acid (n=24), linked, unsubstituted | cytosol | 2.7.8.12 | (fig|220668.9.peg.1537) or (fig|220668.9.peg.223) or (fig|220668.9.peg.224) | -
rxn10308_c: myristoyl-lipoteichoic acid synthesis (n=24), linked, N-acetylglucosamine substituted | 24 UDP-N-acetylglucosamine + Myristoyllipoteichoic acid (n=24), linked, unsubstituted <=> 24 UDP + Myristoyllipoteichoic acid (n=24), linked, N-acetyl-D-glucosamine | cytosol | 2.7.8.- | fig|220668.9.peg.615 | -
rxn10299_c: myristoyl-lipoteichoic acid synthesis (n=24), linked, glucose substituted | 24 UDP-glucose + Myristoyllipoteichoic acid (n=24), linked, unsubstituted <=> 24 UDP + Myristoyllipoteichoic acid (n=24), linked, glucose substituted | cytosol | 2.4.1.52 | 220668_._9_._peg_._1099 or 220668_._9_._peg_._1104 or 220668_._9_._peg_._1105 or 220668_._9_._peg_._1106 | -
rxn05399_c: 11-methyl-trans-dodec-2-enoyl-ACP:NADP+ oxidoreductase (A-specific) | NADPH + H+ + 11-methyl-trans-dodec-2-enoyl-ACP => NADP + 11-methyl-dodecanoyl-ACP | cytosol | 1.3.1.0 | fig|220668.9.peg.2544 | -
rxn05400_c: 11-methyl-dodecanoyl-ACP:malonyl-[acyl-carrier-protein] C-acyltransferase (decarboxylating) | Malonyl-acyl-carrierprotein- + 11-methyl-dodecanoyl-ACP => CO2 + ACP + 13-methyl-3-oxo-tetra-decanoyl-ACP | cytosol | 2.3.1.0 | (220668_._9_._peg_._1410 or 220668_._9_._peg_._492) and 220668_._9_._peg_._1414 | -
rxn05401_c: 13-methyl-3-oxo-tetra-decanoyl-ACP:NADP+ oxidoreductase | NADPH + H+ + 13-methyl-3-oxo-tetra-decanoyl-ACP <=> NADP + 13-methyl-3-hydroxy-tetra-decanoyl-ACP | cytosol | 1.1.1.0 | (fig|220668.9.peg.308) or (fig|220668.9.peg.1407) | -
rxn05391_c: 7-methyl-trans-oct-2-enoyl-ACP:NADP+ oxidoreductase (A-specific) | NADPH + H+ + 7-methyl-trans-oct-2-enoyl-ACP => NADP + 7-methyl-octanoyl-ACP | cytosol | 1.3.1.0 | fig|220668.9.peg.2544 | -
rxn05392_c: 7-methyl-octanoyl-ACP:malonyl-[acyl-carrier-protein] C-acyltransferase (decarboxylating) | Malonyl-acyl-carrierprotein- + 7-methyl-octanoyl-ACP => CO2 + ACP + 9-methyl-3-oxo-decanoyl-ACP | cytosol | 2.3.1.0 | (220668_._9_._peg_._1410 or 220668_._9_._peg_._492) and 220668_._9_._peg_._1414 | -
rxn05393_c: 9-methyl-3-oxo-decanoyl-ACP:NADP+ oxidoreductase | NADPH + H+ + 9-methyl-3-oxo-decanoyl-ACP <=> NADP + 9-methyl-3-hydroxy-decanoyl-ACP | cytosol | 1.1.1.0 | (fig|220668.9.peg.308) or (fig|220668.9.peg.1407) | -
rxn05403_c: 13-methyl-trans-tetra-dec-2-enoyl-ACP:NADP+ oxidoreductase (A-specific) | NADPH + H+ + 13-methyl-trans-tetra-dec-2-enoyl-ACP => NADP + 13-methyl-tetra-decanoyl-ACP | cytosol | 1.3.1.0 | fig|220668.9.peg.2544 | -